One subsystem of AGORA2 Streptococcus pneumoniae GA04175, a genome-scale metabolic model of Streptococcus pneumoniae GA04175, version 2.01: 6 reactions and 5 genes.

- D-Glutamate <-> L-glutamate in the cytosol. glutamate racemase (EC 5.1.1.3), encoded by 760745.3.1875.peg.
- 2-Oxoglutarate + L-alanine <-> L-glutamate + Pyruvate in the cytosol. L-Alanine Transaminase (EC 2.6.1.2), encoded by 760745.3.1981.peg.
- ATP + L-glutamate + Ammonium -> ADP + L-glutamine + proton + hydrogenphosphate in the cytosol. Glutamine Synthetase (EC 6.3.1.2), encoded by 760745.3.472_18.peg.
- 2 L-glutamate + Nicotinamide adenine dinucleotide phosphate <-> 2-Oxoglutarate + L-glutamine + proton + Nicotinamide adenine dinucleotide phosphate - reduced in the cytosol. L-Glutamate:NADP+ oxidoreductase (transaminating) (EC 1.4.1.13), encoded by CN65_RS10300 and unknown gene.
- L-glutamate + Water + Nicotinamide adenine dinucleotide phosphate <-> 2-Oxoglutarate + proton + Nicotinamide adenine dinucleotide phosphate - reduced + Ammonium in the cytosol. glutamate dehydrogenase (NADP) (EC 1.4.1.4), encoded by 760745.3.1270_8.peg.
- 1-Pyrroline-5-carboxylate + 2 Water + Nicotinamide adenine dinucleotide -> L-glutamate + proton + Nicotinamide adenine dinucleotide - reduced in the cytosol. 1-pyrroline-5-carboxylate dehydrogenase (EC 1.5.1.12), no gene assigned.

Subsystem: Glutamate metabolism